Galactose metabolism in an organism or community that the file does not name
Subsystem of gapfilled_cpd15560_c0 (C-CoMP-STC/GEM-mit1002), a genome-scale metabolic model of an organism or community that the file does not name. It holds 15 reactions and 6 genes.
The model file names no subsystems; reactions are grouped by the subsystem or pathway that their identifiers have in BiGG, VMH, KEGG or MetaCyc, so a group may be only a fragment of its pathway.

reaction | equation | compartment | EC | gene rule | PMID
rxn02314_c0: ATP:D-tagatose-6-phosphate 1-phosphotransferase | ATP + D-Tagatose 6-phosphate => ADP + H+ + D-Tagatose 1,6-biphosphate | cytosol | 2.7.1.11, 2.7.1.144, 2.7.1.56 | 1912 | -
rxn00214_c0: UDPglucose 4-epimerase | UDP-glucose <=> UDP-galactose | cytosol | 5.1.3.2 | 946 | -
rxn00701_c0: UDPglucose:alpha-D-galactose-1-phosphate uridylyltransferase | UDP-glucose + D-Galactose 1-phosphate <=> UDP-galactose + Glucose-1-phosphate | cytosol | 2.7.7.12 | 181 | -
rxn03504_c0: N-Acetyl-D-galactosamine 6-phosphate amidohydrolase | H2O + N-Acetyl-D-galactosamine 6-phosphate <=> Acetate + D-Galactosamine 6-phosphate | cytosol | 3.5.1.25 | 887 | -
rxn02596_c0: a-galactosidase (stachyose) | H2O + Stachyose => Galactose + Melitose | cytosol | 3.2.1.22 | 187 | -
rxn00817_c0: melibiose galactohydrolase | H2O + Melibiose <=> D-Glucose + Galactose | cytosol | 3.2.1.22 | 187 | -
rxn00808_c0: ATP:D-galactose 1-phosphotransferase | ATP + Galactose => ADP + H+ + D-Galactose 1-phosphate | cytosol | 2.7.1.6 | 182 | -
rxn00355_c0: UTP:alpha-D-galactose-1-phosphate uridylyltransferase | UTP + D-Galactose 1-phosphate => PPi + UDP-galactose | cytosol | 2.7.7.10 | 181 | -
rxn15121_c0: ATP:D-galactose 1-phosphotransferase | ATP + alpha-D-Galactose <=> ADP + H+ + D-Galactose 1-phosphate | cytosol | 2.7.1.6 | - | -
rxn11551_c0: galactitol:NAD+ 1-oxidoreductase | NADH + H+ + Galactose <=> NAD + Dulcose | cytosol | 1.1.1.21 | - | -
rxn00810_c0: D-Galactose:NAD+ 1-oxidoreductase | NAD + Galactose <=> NADH + H+ + D-Galactono-1,4-lactone | cytosol | 1.1.1.48 | - | -
rxn00818_c0: Raffinose galactohydrolase | H2O + Melitose => Sucrose + Galactose | cytosol | 3.2.1.22 | 187 | -
rxn03838_c0: rxn03838 | H2O + Manninotriose => Galactose + Melibiose | cytosol | 3.2.1.22 | 187 | -
rxn02332_c0: Lactose 6-phosphate 6-phosphogalactohydrolase | H2O + Lactose-6-phosphate <=> beta-D-Glucose + 6-Phospho-D-galactose | cytosol | 3.2.1.85 | - | -
rxn02429_c0: ATP:2-dehydro-3-deoxy-galactonokinase | ATP + 2-Dehydro-3-deoxy-D-galactonate <=> ADP + H+ + 2-Dehydro-3-deoxy-D-galactonate 6-phosphate | cytosol | 2.7.1.178, 2.7.1.58 | - | -

Genes: 1912, 946, 187, 181, 887, 182